Butanoate metabolism in Streptococcus agalactiae GB00219
Subsystem of AGORA2 Streptococcus agalactiae GB00219, a genome-scale metabolic model of Streptococcus agalactiae GB00219, version 2.01. It holds 5 reactions and 10 genes.

1. acetolactate decarboxylase (ACLDC), EC 4.1.1.5
   (S)-2-Acetolactate + H+ → (R)-Acetoin + CO2  (cytosol)
   Genes: SAG0317_RS18900 or WP_000005475.1
   MetaNetX MNXR79588

2. acetoin dehydrogenase complex (ACTNDH), EC 2.3.1.190
   (R)-Acetoin + CoA + NAD+ ⇌ Acetaldehyde + Acetyl-CoA + H+ + NADH  (cytosol)
   Genes: SAG0317_RS15730 and SAG0317_RS15725 and SAG0317_RS15720 and SAG0317_RS15715
   MetaNetX MNXR9077

3. R R butanediol dehydrogenase (BTDD_RR), EC 1.1.1.4
   R R 2 3 Butanediol + NAD+ ⇌ (R)-Acetoin + H+ + NADH  (cytosol)
   Genes: SAG0317_RS13650
   MetaNetX MNXR79587

4. acetoacetyl-CoA reductase reversible (PHPB2i)
   Acetoacetyl-CoA + H+ + NADPH → (S)-3-hydroxybutanoyl-CoA(4-) + NADP+  (cytosol)
   Genes: (WP_000153116.1 or SAG0317_RS14280) or (WP_000153116.1 or SAG0317_RS14280)

5. succinate-semialdehyde dehydrogenase (NAD), reversible (SSALxr), EC 1.2.1.16, 1.2.1.24
   H2O + NAD+ + Succinic semialdehyde ⇌ 2 H+ + NADH + Succinate  (cytosol)
   Genes: SAG0317_RS20690
   MetaNetX MNXR4909